One subsystem of 28080.85 (emmamglass/Bacterial_Pathogens_GENRE_Database), a genome-scale metabolic model of Campylobacter upsaliensis: 9 reactions and 2 genes.
The model file names no subsystems; reactions are grouped by the subsystem or pathway that their identifiers have in BiGG, VMH, KEGG or MetaCyc, so a group may be only a fragment of its pathway.
Identifiers like cux:CUP3940_0205 are KEGG genes, often of other species, which seem to stand in for this genome's matching genes.

1. Valine Transaminase, EC 2.6.1.42, 2.6.1.6
   L-Valine + 2-Oxoglutarate <-> L-Glutamate + 3-Methyl-2-oxobutanoate  (cytosol)
   Genes: cux:CUP3940_0205

2. Isoleucine Transaminase, EC 2.6.1.42
   2-Oxoglutarate + L-Isoleucine <-> 3MOP + L-Glutamate  (cytosol)
   Genes: cux:CUP3940_0205

3. BRANCHED-CHAINAMINOTRANSFERLEU-RXN, EC 2.6.1.42, 2.6.1.6, 2.6.1.67
   2-Oxoglutarate + L-Leucine <-> 4MOP + L-Glutamate  (cytosol)
   Genes: cux:CUP3940_0205

4. 3-methyl-2-oxobutanoate dehydrogenase, 4-Methyl-2-oxopentanoate transforming, EC 1.2.4.4
   TPP + H+ + 4MOP <-> 3-Methyl-1-hydroxybutyl-TPP + CO2  (cytosol)
   Genes: vbs:EGM51_15505

5. rxn07433, EC 1.2.4.4
   Lipoamide + 3-Methyl-1-hydroxybutyl-TPP <-> S-(3-Methylbutanoyl)-dihydrolipoamide-E + TPP + H+  (cytosol)
   Genes: vbs:EGM51_15505

6. rxn07435, EC 1.2.4.4
   Lipoamide + 2-Methyl-1-hydroxybutyl-TPP <-> S-(2-Methylbutanoyl)-dihydrolipoamide-E + TPP + H+  (cytosol)
   Genes: vbs:EGM51_15505

7. 3-methyl-2-oxobutanoate dehydrogenase, 3-Methyl-2-oxopentanoate transforming, EC 1.2.4.4
   TPP + H+ + 3MOP <-> CO2 + 2-Methyl-1-hydroxybutyl-TPP  (cytosol)
   Genes: vbs:EGM51_15505

8. 3-methyl-2-oxobutanoate dehydrogenase, 2-Methyl-1-hydroxypropyl-ThPP transforming, EC 1.2.4.4
   2-Methyl-1-hydroxypropyl-TPP + Lipoamide <-> TPP + S-(2-Methylpropionyl)-dihydrolipoamide  (cytosol)
   Genes: vbs:EGM51_15505

9. 3-methyl-2-oxobutanoate dehydrogenase, EC 1.2.4.4
   TPP + H+ + 3-Methyl-2-oxobutanoate <-> CO2 + 2-Methyl-1-hydroxypropyl-TPP  (cytosol)
   Genes: vbs:EGM51_15505

Genes: cux:CUP3940_0205, vbs:EGM51_15505

Subsystem: Valine, leucine and isoleucine degradation